1653435.3 (emmamglass/ProbioticsAndWomensHealth): Phenylalanine, tyrosine and tryptophan biosynthesis
Organism: Merdimonas faecis
19 reactions and 21 genes.
The model file names no subsystems; reactions are grouped by the subsystem or pathway that their identifiers have in BiGG, VMH, KEGG or MetaCyc, so a group may be only a fragment of its pathway.
Gene identifiers with a prefix, such as daa:AKL17_1428, appear to be sequence matches in KEGG and can belong to other species.

- Anthranilate + PRPP -> N-5-phosphoribosyl-anthranilate + PPi + H+ in the cytosol. ANPRT (EC 2.4.2.18), encoded by daa:AKL17_1428.
- Shikimate + NAD <-> 3-Dehydroshikimate + NADH + H+ in the cytosol. shikimate:NAD+ 3-oxidoreductase (EC 1.1.1.-, 1.1.1.282), encoded by acac:EYQ97_09810.
- NADP + Shikimate <-> NADPH + H+ + 3-Dehydroshikimate in the cytosol. Shikimate 5-Dehydrogenase (EC 1.1.1.25, 1.1.1.282), encoded by acac:EYQ97_09810 or ptp:RCA23_c30470.
- 5-Dehydroquinate <-> H2O + 3-Dehydroshikimate in the cytosol. 3-DEHYDROQUINATE-DEHYDRATASE-RXN (EC 4.2.1.10), encoded by rto:RTO_15120.
- Quinate + NADP <-> 5-Dehydroquinate + NADPH + H+ in the cytosol. L-quinate:NADP+ 3-oxidoreductase (EC 1.1.1.282), encoded by acac:EYQ97_09810.
- Quinate + NAD <-> 5-Dehydroquinate + NADH + H+ in the cytosol. L-Quinate:Nad+ 3-Oxidoreductase (EC 1.1.1.24, 1.1.1.282), encoded by acac:EYQ97_09810.
- H2O + Phosphoenolpyruvate + D-Erythrose4-phosphate -> DAHP + Phosphate in the cytosol. Dahpsyn-Rxn.N (EC 2.5.1.54, 4.1.2.15), encoded by csci:HDCHBGLK_00928.
- DAHP -> Phosphate + 5-Dehydroquinate in the cytosol. 3-Dehydroquinate-Synthase-Rxn.D (EC 4.2.3.4), encoded by csci:HDCHBGLK_00929.
- Pretyrosine + H+ -> H2O + CO2 + L-Phenylalanine in the cytosol. L-Arogenate hydro-lyase (decarboxylating) (EC 4.2.1.51, 4.2.1.91), encoded by bop:AXW83_19590 or csci:HDCHBGLK_02874 or lpil:LIP_3634 or pru:PRU_0284 or alq:C7Y71_000395.
- 1-(2-carboxyphenylamino)-1-deoxyribulose 5-phosphate + H+ -> Indoleglycerol phosphate + H2O + CO2 in the cytosol. 1-(2-Carboxyphenylamino)-1-deoxy-D-ribulose-5-phosphate (EC 4.1.1.48), encoded by dey:HYN24_12705.
- Indoleglycerol phosphate <-> indol + Glyceraldehyde3-phosphate in the cytosol. (1S,2R)-1-C-(Indol-3-Yl)Glycerol 3-Phosphate D-Glyceraldehyde-3-Phosphate-Lyase (EC 4.1.2.8, 4.2.1.20), encoded by rix:RO1_08030.
- L-Serine + indol -> L-Tryptophan + H2O in the cytosol. L-Serine hydro-lyase (adding indoleglycerol-phosphate) (EC 4.2.1.122, 4.2.1.20), encoded by rix:RO1_08030.
- ATP + Shikimate <-> ADP + H+ + 3-phosphoshikimate in the cytosol. ATP:shikimate 3-phosphotransferase (EC 2.7.1.71), encoded by micg:GJV80_18010 or csci:HDCHBGLK_03549 or csci:HDCHBGLK_00903.
- Phosphoenolpyruvate + 3-phosphoshikimate -> 5-O--1-Carboxyvinyl-3-phosphoshikimate + Phosphate in the cytosol. 3-Phosphoshikimate 1-Carboxyvinyltransferase (EC 2.5.1.19), encoded by csci:HDCHBGLK_00078.
- 5-O--1-Carboxyvinyl-3-phosphoshikimate -> Phosphate + Chorismate in the cytosol. Chorismate Synthase (EC 4.2.3.5), encoded by csci:HDCHBGLK_02817.
- Chorismate -> Prephenate in the cytosol. Chorismate Mutase (EC 5.4.99.5), encoded by jar:G7057_06415 or csci:HDCHBGLK_02874 or lpil:LIP_3634.
- Prephenate + NAD -> NADH + CO2 + p-hydroxyphenylpyruvate in the cytosol. Prephenate Dehydrogenase (EC 1.3.1.12), encoded by csci:HDCHBGLK_00077.
- H+ + Prephenate -> H2O + CO2 + Phenylpyruvate in the cytosol. Prephenate Dehydratase (EC 4.2.1.51, 4.2.1.91), encoded by bop:AXW83_19590 or csci:HDCHBGLK_02874 or lpil:LIP_3634 or pru:PRU_0284 or alq:C7Y71_000395.
- Oxaloacetate + Pretyrosine <-> L-Aspartate + Prephenate in the cytosol. L-arogenate:2-oxoglutarate aminotransferase (EC 2.6.1.57, 2.6.1.78), encoded by mdv:C5Q96_00430.

Genes: csci:HDCHBGLK_00078, daa:AKL17_1428, acac:EYQ97_09810, ptp:RCA23_c30470, rto:RTO_15120, csci:HDCHBGLK_00077, jar:G7057_06415, csci:HDCHBGLK_02874, lpil:LIP_3634, csci:HDCHBGLK_00928, bop:AXW83_19590, pru:PRU_0284, alq:C7Y71_000395, csci:HDCHBGLK_00929, dey:HYN24_12705, rix:RO1_08030, micg:GJV80_18010, csci:HDCHBGLK_03549, csci:HDCHBGLK_00903, csci:HDCHBGLK_02817, mdv:C5Q96_00430